Glyoxylate and dicarboxylate metabolism in Methyloversatilis universalis FAM5
Subsystem of AGORA2 Methyloversatilis universalis FAM5, a genome-scale metabolic model of Methyloversatilis universalis FAM5, version 2.01. It holds 18 reactions and 21 genes.
Reactions are grouped by the subsystem they have in other AGORA2 strains.

1. (R)-3-Hydroxybutanoyl-CoA:NADP+ oxidoreductase
   (R)-3-hydroxybutanoyl-CoA(4-) + NADP+ <-> Acetoacetyl-CoA + H+ + NADPH  (cytoplasm)
   Genes: g.3.peg.3041 or g.3.peg.3113 or g.3.peg.3113 or g.3.peg.3041
   MetaNetX MNXR11014

2. Formate Dehydrogenase, EC 1.2.1.2
   Formate + NAD+ -> CO2 + NADH  (cytoplasm)
   Genes: g.3.peg.1538 or g.3.peg.1230 or g.3.peg.3809
   Rhea 15988; KEGG R00519; MetaNetX MNXR99475

3. Glycolaldehyde Dehydrogenase, EC 1.2.1.21
   glycolaldehyde + H2O + NAD+ -> glycolate + 2 H+ + NADH  (cytoplasm)
   Genes: g.3.peg.1860
   Rhea 20004; KEGG R01333; MetaNetX MNXR100060

4. Glycolate oxidase, EC 1.1.3.15
   glycolate + O2 -> glyoxylate + Hydrogen peroxide  (cytoplasm)
   Genes: g.3.peg.3467
   Rhea 25314; KEGG R00475; MetaNetX MNXR100338

5. Glyoxylate Oxidase
   glyoxylate + H2O + NAD+ -> 2 H+ + NADH + oxalate(2-)  (cytoplasm)
   Genes: g.3.peg.3800
   MetaNetX MNXR100304

6. Glyoxylate synthase, reversible, EC 2.3.3.9
   CoA + H+ + L-malate <-> Acetyl-CoA + glyoxylate + H2O  (cytoplasm)
   Genes: 1000565.3.1748_44.peg
   MetaNetX MNXR3388

7. (3S)-3-Carboxy-3-hydroxypropanoyl-CoA glyoxylate-lyase
   Malyl-CoA (iSO783) <-> Acetyl-CoA + glyoxylate + H+  (cytoplasm)
   Genes: g.3.peg.3599 or g.3.peg.3599
   MetaNetX MNXR7109

8. Glycolate dehydrogenase (NAD), EC 1.1.1.26
   glyoxylate + H+ + NADH -> glycolate + NAD+  (cytoplasm)
   Genes: (g.3.peg.75 and g.3.peg.75) or g.3.peg.75
   MetaNetX MNXR2759

9. Glycolate oxidase, EC 1.1.3.15
   glycolate + Ubiquinone-8 -> glyoxylate + Ubiquinol-8  (cytoplasm)
   Genes: g.3.peg.3070 and g.3.peg.3467 and g.3.peg.3652
   MetaNetX MNXR55600

10. Glycolate Dehydrogenase (NADP), EC 1.1.1.79
   glyoxylate + H+ + NADPH -> glycolate + NADP+  (cytoplasm)
   Genes: g.3.peg.75 and g.3.peg.75
   Rhea 10995; KEGG R00465; MetaNetX MNXR100332

11. Glycolate oxidase, EC 1.1.3.15
   glycolate + Menaquinone 8 -> glyoxylate + Menaquinol 8  (cytoplasm)
   Genes: g.3.peg.3070 and g.3.peg.3467 and g.3.peg.3652
   MetaNetX MNXR69173

12. Glycolate oxidase, EC 1.1.3.15
   2-Demethylmenaquinone 8 + glycolate -> 2-Demethylmenaquinol 8 + glyoxylate  (cytoplasm)
   Genes: g.3.peg.3070 and g.3.peg.3467 and g.3.peg.3652
   MetaNetX MNXR69174

13. Glycoaldehyde:CO2 ligase, EC 4.1.1.40
   CO2 + glycolaldehyde -> H+ + 3-hydroxypyruvate  (cytoplasm)
   Genes: g.3.peg.653
   MetaNetX MNXR3013

14. hydroxypyruvate isomerase, EC 5.3.1.22
   3-hydroxypyruvate <-> 2-Hydroxy-3-oxopropanoate  (cytoplasm)
   Genes: g.3.peg.451
   MetaNetX MNXR3014

15. tartronate semialdehyde reductase irreversible
   2-Hydroxy-3-oxopropanoate + H+ + NADH -> D-glycerate + NAD+  (cytoplasm)
   Genes: g.3.peg.3591 or g.3.peg.3707 or g.3.peg.3591 or g.3.peg.3707

16. (R,R)-tartrate carboxy-lyase (D-glycerate-forming), EC 4.1.1.73
   H+ + L-tartrate <-> CO2 + D-glycerate  (cytoplasm)
   Genes: g.3.peg.2692 or g.3.peg.2833
   MetaNetX MNXR93735

17. tartronate semialdehyde reductase, NADP, EC 1.1.1.60
   2-Hydroxy-3-oxopropanoate + H+ + NADPH <-> D-glycerate + NADP+  (cytoplasm)
   Genes: g.3.peg.3591 or g.3.peg.3707 or g.3.peg.3591 or g.3.peg.3707
   MetaNetX MNXR6034

18. Phosphoglycolate Phosphatase, EC 3.1.3.18
   2-phosphonatoglycolate(3-) + H2O -> glycolate + phosphate  (cytoplasm)
   Genes: g.3.peg.1642 or g.3.peg.2261
   MetaNetX MNXR4193